One subsystem of . (ModelSEED/MicrobiomeNotebooks), a genome-scale metabolic model of Bacteroides stercoris ATCC 43183: 6 reactions.
The model file names no subsystems; reactions are grouped by the subsystem or pathway that their identifiers have in BiGG, VMH, KEGG or MetaCyc, so a group may be only a fragment of its pathway.

- 2 Glyceraldehyde3-phosphate -> (4-formyl-2-furyl)methyl phosphate + 2 H2O + Phosphate in the cytosol. rxn43971_c0 (EC 4.2.3.153), no gene assigned.
- L-Alanine + (4-formyl-2-furyl)methyl phosphate -> 2-methylamine-furan phosphate + Pyruvate in the cytosol. rxn47122_c0 (EC 2.6.1.108), no gene assigned.
- ATP + H+ + 2-methylamine-furan phosphate -> 5-(aminomethyl)-3-furanmethanol diphosphate + ADP in the cytosol. rxn48557_c0 (EC 2.7.4.31), no gene assigned.
- (2S)-2-azaniumyl-5-{[2-(4-hydroxyphenyl)ethyl]amino}-5-oxopentanoate + 5-(aminomethyl)-3-furanmethanol diphosphate -> PPi + H+ + (2S)-2-azaniumyl-5-{[2-(4-{[5-(azaniumylmethyl)furan-3-yl]methoxy}phenyl)ethyl]amino}-5-oxopentanoate in the cytosol. rxn41725_c0 (EC 2.5.1.131), no gene assigned.
- (2S)-2-azaniumyl-5-{[2-(4-{[5-(azaniumylmethyl)furan-3-yl]methoxy}phenyl)ethyl]amino}-5-oxopentanoate + 2 L-Glutamate -> 2 H2O + methanofuran b in the cytosol. rxn42902_c0, no gene assigned.
- ATP + L-Glutamate + Tyramine -> (2S)-2-azaniumyl-5-{[2-(4-hydroxyphenyl)ethyl]amino}-5-oxopentanoate + ADP + Phosphate + H+ in the cytosol. rxn47516_c0 (EC 6.3.4.24), no gene assigned.

Subsystem: methanofuran biosynthesis